# Biosynthesis of cofactors - Populus euphratica (Euphrates poplar) (part 2 of 2)
KEGG pathway peu01240
Organism: Populus euphratica (Euphrates poplar) (Eukaryotes > Plants > Eudicots > Willow family)
Projected from a reference pathway through KEGG orthologs, so not all of it need apply to this organism.

Lipoic acid biosynthesis, plants and bacteria, octanoyl-ACP => dihydrolipoyl-E2/H (module M00881, complete in this genome)
Step 2: [Lipoyl-carrier protein E2]-N6-octanoyl-L-lysine => Enzyme N6-(dihydrolipoyl)lysine. [Lipoyl-carrier protein E2]-N6-octanoyl-L-lysine + [Fe-S] cluster scaffold protein carrying a [4Fe-4S]2+ cluster + 2 S-Adenosyl-L-methionine + 2 Reduced [2Fe-2S] ferredoxin + 8 H+ <=> Enzyme N6-(dihydrolipoyl)lysine + [Fe-S] cluster scaffold protein + 2 Hydrogen sulfide + 4 Fe2+ + 2 L-Methionine + 2 5'-Deoxyadenosine + 2 Oxidized [2Fe-2S] ferredoxin (R12423, EC 2.8.1.8). Catalysed by lipoyl synthase: 105118915, 105123889, 105126410, 105136206, 105140387.
Step 3: From the substrate of step 1: Octanoyl-[acp] => [Glycine cleavage system H]-N6-octanoyl-L-lysine. Octanoyl-[acp] + Glycine cleavage system H <=> [Glycine cleavage system H]-N6-octanoyl-L-lysine + Acyl-carrier protein (R12428, EC 2.3.1.181). Catalysed by lipoyl(octanoyl) transferase: 105120673; lipoyl(octanoyl) transferase 2: 105120012, 105134959.
Step 4: [Glycine cleavage system H]-N6-octanoyl-L-lysine => Dihydrolipoylprotein. [Glycine cleavage system H]-N6-octanoyl-L-lysine + [Fe-S] cluster scaffold protein carrying a [4Fe-4S]2+ cluster + 2 S-Adenosyl-L-methionine + 2 Reduced [2Fe-2S] ferredoxin + 8 H+ <=> Dihydrolipoylprotein + [Fe-S] cluster scaffold protein + 2 Hydrogen sulfide + 4 Fe2+ + 2 L-Methionine + 2 5'-Deoxyadenosine + 2 Oxidized [2Fe-2S] ferredoxin (R12424, EC 2.8.1.8). Catalysed by lipoyl synthase: 105118915, 105123889, 105126410, 105136206, 105140387.

Glutathione biosynthesis, glutamate => glutathione (module M00118, complete in this genome)
Step 1: L-Glutamate => gamma-L-Glutamyl-L-cysteine. ATP + L-Glutamate + L-Cysteine <=> ADP + Orthophosphate + gamma-L-Glutamyl-L-cysteine (R00894, EC 6.3.2.2). Catalysed by glutamate---cysteine ligase: 105124385, 105129052.
Step 2: gamma-L-Glutamyl-L-cysteine => Glutathione. ATP + gamma-L-Glutamyl-L-cysteine + Glycine <=> ADP + Orthophosphate + Glutathione (R00497, EC 6.3.2.3). Catalysed by glutathione synthase: 105124987, 105142812.

Plastoquinone biosynthesis, homogentisate + solanesyl-PP => plastoquinol (module M00933, complete in this genome)
Step 1: Homogentisate + all-trans-Nonaprenyl diphosphate => 2-Methyl-6-solanyl-1,4-benzoquinol. Homogentisate + all-trans-Nonaprenyl diphosphate <=> 2-Methyl-6-solanyl-1,4-benzoquinol + Diphosphate + CO2 (R08782, EC 2.5.1.117). Catalysed by homogentisate solanesyltransferase: HST (105141559).
Step 2: 2-Methyl-6-solanyl-1,4-benzoquinol => Plastoquinol-9. S-Adenosyl-L-methionine + 2-Methyl-6-solanyl-1,4-benzoquinol <=> S-Adenosyl-L-homocysteine + Plastoquinol-9 (R10709, EC 2.1.1.295). Catalysed by MPBQ/MSBQ methyltransferase: 105126799, 105127667, 105131376.

Pimeloyl-ACP biosynthesis, BioC-BioH pathway, malonyl-ACP => pimeloyl-ACP (module M00572, partly present)
Step 1: Malonyl-[acyl-carrier protein] => Malonyl-[acp] methyl ester. Reaction R09543. No gene is listed for this step.
Step 2: Malonyl-[acp] methyl ester => 3-Ketoglutaryl-[acp] methyl ester. Malonyl-[acp] methyl ester + Malonyl-[acyl-carrier protein] <=> 3-Ketoglutaryl-[acp] methyl ester + CO2 + Acyl-carrier protein (R10115, EC 2.3.1.179). Catalysed by 3-oxoacyl-[acyl-carrier-protein] synthase II: 105112240, 105116064, KASI (105117006), 105124244, 105127302, 105135946, 105136336.
Step 3: 3-Ketoglutaryl-[acp] methyl ester => 3-Hydroxyglutaryl-[acp] methyl ester. 3-Ketoglutaryl-[acp] methyl ester + NADPH + H+ <=> 3-Hydroxyglutaryl-[acp] methyl ester + NADP+ (R10116, EC 1.1.1.100). Catalysed by 3-oxoacyl-[acyl-carrier protein] reductase: 105115057, 105129329, 105132508, 105137501.
Step 4: 3-Hydroxyglutaryl-[acp] methyl ester => Enoylglutaryl-[acp] methyl ester. 3-Hydroxyglutaryl-[acp] methyl ester <=> Enoylglutaryl-[acp] methyl ester + H2O (R10117, EC 4.2.1.59). Catalysed by 3-hydroxyacyl-[acyl-carrier-protein] dehydratase: 105113471.
Step 5: Enoylglutaryl-[acp] methyl ester => Glutaryl-[acp] methyl ester. Enoylglutaryl-[acp] methyl ester + NADPH + H+ <=> Glutaryl-[acp] methyl ester + NADP+ (R10118, EC 1.3.1.10). Catalysed by enoyl-[acyl-carrier protein] reductase I: 105118943, 105126154, 105131780, 105134969.
Step 6: Glutaryl-[acp] methyl ester => 3-Ketopimeloyl-[acp] methyl ester. Glutaryl-[acp] methyl ester + Malonyl-[acyl-carrier protein] <=> 3-Ketopimeloyl-[acp] methyl ester + CO2 + Acyl-carrier protein (R10119, EC 2.3.1.179). Catalysed by 3-oxoacyl-[acyl-carrier-protein] synthase II: 105112240, 105116064, KASI, 105124244, 105127302, 105135946, 105136336.
Step 7: 3-Ketopimeloyl-[acp] methyl ester => 3-Hydroxypimeloyl-[acp] methyl ester. 3-Ketopimeloyl-[acp] methyl ester + NADPH + H+ <=> 3-Hydroxypimeloyl-[acp] methyl ester + NADP+ (R10120, EC 1.1.1.100). Catalysed by 3-oxoacyl-[acyl-carrier protein] reductase: 105115057, 105129329, 105132508, 105137501.
Step 8: 3-Hydroxypimeloyl-[acp] methyl ester => Enoylpimeloyl-[acp] methyl ester. 3-Hydroxypimeloyl-[acp] methyl ester <=> Enoylpimeloyl-[acp] methyl ester + H2O (R10121, EC 4.2.1.59). Catalysed by 3-hydroxyacyl-[acyl-carrier-protein] dehydratase: 105113471.
Step 9: Enoylpimeloyl-[acp] methyl ester => Pimeloyl-[acyl-carrier protein] methyl ester. Enoylpimeloyl-[acp] methyl ester + NADPH + H+ <=> Pimeloyl-[acyl-carrier protein] methyl ester + NADP+ (R10122, EC 1.3.1.10). Catalysed by enoyl-[acyl-carrier protein] reductase I: 105118943, 105126154, 105131780, 105134969.
Step 10: Pimeloyl-[acyl-carrier protein] methyl ester => Pimeloyl-[acyl-carrier protein]. Reaction R09725. No gene is listed for this step.

Heme biosynthesis, bacteria, glutamyl-tRNA => coproporphyrin III => heme (module M00926, partly present)
Step 1: L-Glutamyl-tRNA(Glu) => (S)-4-Amino-5-oxopentanoate. Reaction R04109 (105109767, 105120460, 105129744), as in step 2 of module M00121.
Step 2: (S)-4-Amino-5-oxopentanoate => 5-Aminolevulinate. Reaction R02272 (105118989, 105125270), as in step 3 of module M00121.
Step 3: 5-Aminolevulinate => Porphobilinogen. Reaction R00036 (105127788), as in step 4 of module M00121.
Step 4: Porphobilinogen => Hydroxymethylbilane. Reaction R00084 (105112693, 105123942), as in step 5 of module M00121.
Step 5: Hydroxymethylbilane => Uroporphyrinogen III. Reaction R03165 (HEMD), as in step 6 of module M00121.
Step 6: Uroporphyrinogen III => Coproporphyrinogen III. Reaction R03197 (HEME2, 105117340, HEME1), as in step 7 of module M00121.
Step 7: Coproporphyrinogen III => Coproporphyrin III. Coproporphyrinogen III + 3 Oxygen <=> Coproporphyrin III + 3 Hydrogen peroxide (R04178, EC 1.3.3.15). Catalysed by protoporphyrinogen/coproporphyrinogen III oxidase: HEMG2, 105126187.
Step 8: Coproporphyrin III => Fe-coproporphyrin III. Fe-coproporphyrin III + 2 H+ <=> Coproporphyrin III + Fe2+ (R11329, EC 4.99.1.9). Catalysed by protoporphyrin/coproporphyrin ferrochelatase: 105108599, 105116138, 105118740, 105122225.
Step 9: Fe-coproporphyrin III => Heme. Reaction R11522. No gene is listed for this step.

Siroheme biosynthesis, glutamyl-tRNA => siroheme (module M00846, partly present)
Step 1: L-Glutamyl-tRNA(Glu) => (S)-4-Amino-5-oxopentanoate. Reaction R04109 (105109767, 105120460, 105129744), as in step 2 of module M00121.
Step 2: (S)-4-Amino-5-oxopentanoate => 5-Aminolevulinate. Reaction R02272 (105118989, 105125270), as in step 3 of module M00121.
Step 3: 5-Aminolevulinate => Porphobilinogen. Reaction R00036 (105127788), as in step 4 of module M00121.
Step 4: Porphobilinogen => Hydroxymethylbilane. Reaction R00084 (105112693, 105123942), as in step 5 of module M00121.
Step 5: Hydroxymethylbilane => Uroporphyrinogen III. Reaction R03165 (HEMD), as in step 6 of module M00121.
Step 6: Uroporphyrinogen III => Precorrin 2. 2 S-Adenosyl-L-methionine + Uroporphyrinogen III <=> 2 S-Adenosyl-L-homocysteine + Precorrin 2 (R03194, EC 2.1.1.107). Catalysed by uroporphyrin-III C-methyltransferase: UPM1 (105112895).
Step 7: Precorrin 2 => Sirohydrochlorin. Reaction R03947. No gene is listed for this step.
Step 8: Sirohydrochlorin => Siroheme. Siroheme + 2 H+ <=> Fe2+ + Sirohydrochlorin (R02864, EC 4.99.1.4). Catalysed by sirohydrochlorin ferrochelatase: SIRB (105109646).

Ubiquinone biosynthesis, eukaryotes, 4-hydroxybenzoate + polyprenyl-PP => ubiquinone (module M00128, partly present)
Step 1: 4-Hydroxybenzoate + all-trans-Polyprenyl diphosphate => 4-Hydroxy-3-polyprenylbenzoate. all-trans-Polyprenyl diphosphate + 4-Hydroxybenzoate <=> 4-Hydroxy-3-polyprenylbenzoate + Diphosphate (R05000, EC 2.5.1.39). Catalysed by 4-hydroxybenzoate polyprenyltransferase: 105111533, 105119280, 105123961.
Step 2: 4-Hydroxy-3-polyprenylbenzoate => 3,4-Dihydroxy-5-polyprenylbenzoate. 4-Hydroxy-3-polyprenylbenzoate + 2 Reduced [2Fe-2S] ferredoxin + Oxygen + 2 H+ <=> 3,4-Dihydroxy-5-polyprenylbenzoate + 2 Oxidized [2Fe-2S] ferredoxin + H2O (R08770, EC 1.14.15.45). Catalysed by 4-hydroxy-3-polyprenylbenzoate 5-hydroxylase / 2-methoxy-6-polyprenylphenol 4-hydroxylase: 105132588.
Step 3: 3,4-Dihydroxy-5-polyprenylbenzoate => 3-Methoxy-4-hydroxy-5-polyprenylbenzoate. 3,4-Dihydroxy-5-polyprenylbenzoate + S-Adenosyl-L-methionine <=> 3-Methoxy-4-hydroxy-5-polyprenylbenzoate + S-Adenosyl-L-homocysteine (R08771, EC 2.1.1.114). Catalysed by polyprenyldihydroxybenzoate methyltransferase / 3-demethylubiquinol 3-O-methyltransferase: COQ3 (105134599).
Step 4: 3-Methoxy-4-hydroxy-5-polyprenylbenzoate => 2-Polyprenyl-6-methoxyphenol. 3-Methoxy-4-hydroxy-5-polyprenylbenzoate <=> 2-Polyprenyl-6-methoxyphenol + CO2 (R08772, EC 4.1.1.130). Catalysed by 4-hydroxy-3-methoxy-5-polyprenylbenzoate decarboxylase: 105116239, 105121715.
Step 5: 2-Polyprenyl-6-methoxyphenol => 2-Methoxy-6-all-trans-polyprenyl-1,4-benzoquinol. 2-Polyprenyl-6-methoxyphenol + 2 Reduced [2Fe-2S] ferredoxin + Oxygen + 2 H+ <=> 2-Methoxy-6-all-trans-polyprenyl-1,4-benzoquinol + 2 Oxidized [2Fe-2S] ferredoxin + H2O (R13426, EC 1.14.15.46). Catalysed by 4-hydroxy-3-polyprenylbenzoate 5-hydroxylase / 2-methoxy-6-polyprenylphenol 4-hydroxylase: 105132588.
Step 6: 2-Methoxy-6-all-trans-polyprenyl-1,4-benzoquinol => 5-Methoxy-2-methyl-3-(all-trans-polyprenyl)benzene-1,4-diol. S-Adenosyl-L-methionine + 2-Methoxy-6-all-trans-polyprenyl-1,4-benzoquinol <=> S-Adenosyl-L-homocysteine + 5-Methoxy-2-methyl-3-(all-trans-polyprenyl)benzene-1,4-diol (R09737, EC 2.1.1.201). Catalysed by 2-methoxy-6-polyprenyl-1,4-benzoquinol methylase: 105113589.
Step 7: 5-Methoxy-2-methyl-3-(all-trans-polyprenyl)benzene-1,4-diol => 2-Polyprenyl-3-methyl-6-methoxy-1,4-benzoquinone. Reaction R13456. No gene is listed for this step.
Step 8: 2-Polyprenyl-3-methyl-6-methoxy-1,4-benzoquinone => 2-Polyprenyl-3-methyl-5-hydroxy-6-methoxy-1,4-benzoquinone. Reaction R13408. No gene is listed for this step.
Step 9: 2-Polyprenyl-3-methyl-5-hydroxy-6-methoxy-1,4-benzoquinone => Ubiquinone. 2-Polyprenyl-3-methyl-5-hydroxy-6-methoxy-1,4-benzoquinone + S-Adenosyl-L-methionine <=> Ubiquinone + S-Adenosyl-L-homocysteine (R08781, EC 2.1.1.64). Catalysed by polyprenyldihydroxybenzoate methyltransferase / 3-demethylubiquinol 3-O-methyltransferase: COQ3.

Ascorbate biosynthesis, animals, glucose-1P => ascorbate (module M00129, partly present)
Step 1: D-Glucose 1-phosphate => UDP-glucose. UTP + D-Glucose 1-phosphate <=> Diphosphate + UDP-glucose (R00289, EC 2.7.7.9). Catalysed by UTP--glucose-1-phosphate uridylyltransferase: 105115738, 105135290.
Step 2: UDP-glucose => UDP-glucuronate. UDP-glucose + H2O + 2 NAD+ <=> UDP-glucuronate + 2 NADH + 2 H+ (R00286, EC 1.1.1.22). Catalysed by UDPglucose 6-dehydrogenase: 105113943, 105116487, 105121402, 105133519.
Step 3: UDP-glucuronate => beta-D-Glucuronoside. Reaction R01383. No gene is listed for this step.
Step 4: beta-D-Glucuronoside => D-Glucuronate. Reaction R01478. No gene is listed for this step.
Step 5: D-Glucuronate => L-Gulonate. L-Gulonate + NADP+ <=> D-Glucuronate + NADPH + H+ (R01481, EC 1.1.1.2). Catalysed by alcohol dehydrogenase (NADP+): 105112384, 105115253, 105116690, 105116692, 105119262, 105123673, 105126230.
Step 6: L-Gulonate => L-Gulono-1,4-lactone. Reaction R02933. No gene is listed for this step.
Step 7: L-Gulono-1,4-lactone => Ascorbate. L-Gulono-1,4-lactone + Oxygen <=> L-xylo-Hexulonolactone + Hydrogen peroxide (R03184, EC 1.1.3.8). Catalysed by L-gulonolactone oxidase: 105126260, 105126261, GULLO3 (105127151). Then: Ascorbate <=> L-xylo-Hexulonolactone (R00647). Non-enzymatic. Alternatively: L-Gulono-1,4-lactone + Oxygen <=> Ascorbate + Hydrogen peroxide (R10053, EC 1.1.3.8). Catalysed by L-gulonolactone oxidase: 105126260, 105126261, GULLO3.

Coenzyme A biosynthesis, pantothenate => CoA (module M00120, partly present)
Step 1: Pantothenate => D-4'-Phosphopantothenate. ATP + Pantothenate <=> ADP + D-4'-Phosphopantothenate (R03018, EC 2.7.1.33). Catalysed by type II pantothenate kinase: 105115797, 105132366.
Step 2: D-4'-Phosphopantothenate => (R)-4'-Phosphopantothenoyl-L-cysteine. ATP + D-4'-Phosphopantothenate + L-Cysteine <=> AMP + Diphosphate + (R)-4'-Phosphopantothenoyl-L-cysteine (R04230, EC 6.3.2.51). Catalysed by phosphopantothenate---cysteine ligase (ATP): 105112743, 105127879.
Step 3: (R)-4'-Phosphopantothenoyl-L-cysteine => Pantetheine 4'-phosphate. Reaction R03269. No gene is listed for this step.
Step 4: Pantetheine 4'-phosphate => Dephospho-CoA. ATP + Pantetheine 4'-phosphate <=> Diphosphate + Dephospho-CoA (R03035, EC 2.7.7.3). Catalysed by pantetheine-phosphate adenylyltransferase: COAD (105116206).
Step 5: Dephospho-CoA => CoA. ATP + Dephospho-CoA <=> ADP + CoA (R00130, EC 2.7.1.24). Catalysed by dephospho-CoA kinase: ATCOAE (105127524).

Pantothenate biosynthesis, valine/L-aspartate => pantothenate (module M00119, partly present)
Step 1: L-Valine <=> 3-Methyl-2-oxobutanoic acid. L-Valine + 2-Oxoglutarate <=> 3-Methyl-2-oxobutanoic acid + L-Glutamate (R01214, EC 2.6.1.42). Catalysed by branched-chain amino acid aminotransferase: 105109576, 105109590, 105120515, BCAT3 (105130491).
Step 2: 3-Methyl-2-oxobutanoic acid => 2-Dehydropantoate. 5,10-Methylenetetrahydrofolate + 3-Methyl-2-oxobutanoic acid + H2O <=> Tetrahydrofolate + 2-Dehydropantoate (R01226, EC 2.1.2.11). Catalysed by 3-methyl-2-oxobutanoate hydroxymethyltransferase: 105134412.
Step 3: 2-Dehydropantoate => (R)-Pantoate. Reaction R02472. No gene is listed for this step.
Step 4: New starting compound: L-Aspartate => beta-Alanine. Reaction R00489. No gene is listed for this step.
Step 5: (R)-Pantoate + beta-Alanine => Pantothenate. ATP + (R)-Pantoate + beta-Alanine <=> AMP + Diphosphate + Pantothenate (R02473, EC 6.3.2.1). Catalysed by pantoate--beta-alanine ligase: 105119690, 105125797.

C1-unit interconversion, prokaryotes (module M00140, partly present)
Step 1: Tetrahydrofolate => 5,10-Methylenetetrahydrofolate. 5,10-Methylenetetrahydrofolate + Glycine + H2O <=> Tetrahydrofolate + L-Serine (R00945, EC 2.1.2.1). Catalysed by glycine hydroxymethyltransferase: SHM4 (105110322), 105112338, 105117000, 105119214, 105120472, SHM3 (105122227), 105127876, 105131695, 105141146.
Step 2: 5,10-Methylenetetrahydrofolate <=> 5,10-Methenyltetrahydrofolate. Reaction R01220. No gene is listed for this step.
Step 3: 5,10-Methenyltetrahydrofolate <=> 10-Formyltetrahydrofolate. Reaction R01655. No gene is listed for this step.
Step 4: 10-Formyltetrahydrofolate => Tetrahydrofolate. Tetrahydrofolate + Formate + ATP <=> ADP + Orthophosphate + 10-Formyltetrahydrofolate (R00943, EC 6.3.4.3). Catalysed by formate--tetrahydrofolate ligase: 105126136, 105126137, 105134994.

Further reactions
* 2-Oxo-3-hydroxy-4-phosphobutanoate <=> O-Phospho-4-hydroxy-L-threonine. O-Phospho-4-hydroxy-L-threonine + 2-Oxoglutarate <=> 2-Oxo-3-hydroxy-4-phosphobutanoate + L-Glutamate (R05085, EC 2.6.1.52). Catalysed by phosphoserine aminotransferase: 105124020.
* Pyridoxine phosphate => Pyridoxal phosphate. Pyridoxine phosphate + Oxygen <=> Hydrogen peroxide + Pyridoxal phosphate (R00278, EC 1.4.3.5). Catalysed by pyridoxamine 5'-phosphate oxidase: 105135345.
* L-Glutamine => Carbamoyl phosphate. 2 ATP + L-Glutamine + HCO3- + H2O <=> 2 ADP + Orthophosphate + L-Glutamate + Carbamoyl phosphate (R00575, EC 6.3.5.5). Catalysed by carbamoyl-phosphate synthase large subunit: CARB (105109654); carbamoyl-phosphate synthase small subunit: 105130913, 105141904.
* Carbamoyl phosphate => N-Carbamoyl-L-aspartate. Carbamoyl phosphate + L-Aspartate <=> Orthophosphate + N-Carbamoyl-L-aspartate (R01397, EC 2.1.3.2). Catalysed by aspartate carbamoyltransferase catalytic subunit: PYRB (105141256).
* N-Carbamoyl-L-aspartate => (S)-Dihydroorotate. (S)-Dihydroorotate + H2O <=> N-Carbamoyl-L-aspartate (R01993, EC 3.5.2.3). Catalysed by dihydroorotase: PYR4 (105141942).
* (S)-Dihydroorotate => Orotate. (S)-Dihydroorotate + Quinone <=> Orotate + Hydroquinone (R01868, EC 1.3.5.2). Catalysed by dihydroorotate dehydrogenase: 105123923.
* Orotate + 5-Phospho-alpha-D-ribose 1-diphosphate => Orotidine 5'-phosphate. Orotidine 5'-phosphate + Diphosphate <=> Orotate + 5-Phospho-alpha-D-ribose 1-diphosphate (R01870, EC 2.4.2.10). Catalysed by uridine monophosphate synthetase: 105108091, 105119592, 105122787.
* Orotidine 5'-phosphate => UMP. Orotidine 5'-phosphate <=> UMP + CO2 (R00965, EC 4.1.1.23). Catalysed by uridine monophosphate synthetase: 105108091, 105119592, 105122787.
* 3-Aminopropanal => beta-Alanine. 3-Aminopropanal + NAD+ + H2O <=> beta-Alanine + NADH + H+ (R00904, EC 1.2.1.3). Catalysed by aldehyde dehydrogenase (NAD+): 105107247, 105109452, 105109973, 105110194, 105112268, ALDH3F1 (105126661), ALDH3H1 (105127783), 105128564, 105130341, 105139547, 105139548.
* 8-Amino-7-(carboxyamino)nonanoate => Dethiobiotin. 8-Amino-7-(carboxyamino)nonanoate + ATP <=> Dethiobiotin + ADP + Orthophosphate (R12934, EC 6.3.3.3). Catalysed by bifunctional dethiobiotin synthetase / spermidine---8-amino-7-oxononanoate transaminase: 105116015.
* D-Ribose 5-phosphate + D-Glyceraldehyde 3-phosphate + L-Glutamine => Pyridoxal phosphate. D-Ribose 5-phosphate + D-Glyceraldehyde 3-phosphate + L-Glutamine <=> Pyridoxal phosphate + L-Glutamate + 3 H2O + Orthophosphate (R10089, EC 4.3.3.6). Catalysed by pyridoxal 5'-phosphate synthase pdxS subunit: 105112531, 105113209, 105116000, RSR4 (105121938); pyridoxal 5'-phosphate synthase pdxT subunit: PDX2 (105139585).
* Chorismate => 4-Amino-4-deoxychorismate. Chorismate + L-Glutamine <=> 4-Amino-4-deoxychorismate + L-Glutamate (R01716, EC 2.6.1.85). Catalysed by para-aminobenzoate synthetase: EMB1997 (105137090).
* 4-Amino-4-deoxychorismate => 4-Aminobenzoate. 4-Amino-4-deoxychorismate <=> 4-Aminobenzoate + Pyruvate (R05553, EC 4.1.3.38). Catalysed by 4-amino-4-deoxychorismate lyase: ADCL (105127144), 105129246.
* Phylloquinone => Phylloquinol. Phylloquinone + NADH + H+ <=> Phylloquinol + NAD+ (R03816, EC 1.6.5.2). Catalysed by NAD(P)H dehydrogenase (quinone): 105107649, 105110138, 105114602, 105116428, 105126536, 105130212, 105131062, 105134740.
* Heme => Heme O. Heme + H2O + trans,trans-Farnesyl diphosphate <=> Heme O + Diphosphate (R07411, EC 2.5.1.141). Catalysed by heme o synthase: COX10 (105116310).
* Heme O => Heme A. Heme O + H2O + 2 Acceptor <=> Heme A + 2 Reduced acceptor (R07412, EC 1.17.99.9). Catalysed by heme a synthase: COX15 (105107942), 105136265.
* GTP => 7,8-Dihydroneopterin 3'-triphosphate. GTP + H2O <=> 7,8-Dihydroneopterin 3'-triphosphate + Formate (R00424, EC 3.5.4.16). Catalysed by GTP cyclohydrolase IA: 105125736.
* 4-Methyl-5-(2-phosphooxyethyl)thiazole + 4-Amino-5-hydroxymethyl-2-methylpyrimidine diphosphate => Thiamin monophosphate. 4-Amino-5-hydroxymethyl-2-methylpyrimidine diphosphate + 4-Methyl-5-(2-phosphooxyethyl)thiazole <=> Diphosphate + Thiamin monophosphate (R03223, EC 2.5.1.3). Catalysed by hydroxymethylpyrimidine kinase / phosphomethylpyrimidine kinase / thiamine-phosphate diphosphorylase: TH1.
* Menaquinone => Menaquinol. Menaquinone + H+ + NADH <=> Menaquinol + NAD+ (R02964, EC 1.6.5.2). Catalysed by NAD(P)H dehydrogenase (quinone): 105107649, 105110138, 105114602, 105116428, 105126536, 105130212, 105131062, 105134740.
* NAD+ => NADP+. ATP + NAD+ <=> ADP + NADP+ (R00104, EC 2.7.1.23). Catalysed by NAD+ kinase: 105109414, 105114973, 105117770, NADK2 (105127752), 105131001, 105139719, 105140321.
* Dihydrofolate <=> Folate. Dihydrofolate + NAD+ <=> Folate + NADH + H+ (R02235, EC 1.5.1.3). Catalysed by dihydrofolate reductase / thymidylate synthase: 105134685, 105142240, 105142730.
* Folate => Tetrahydrofolate. Tetrahydrofolate + 2 NAD+ <=> Folate + 2 NADH + 2 H+ (R00937, EC 1.5.1.3). Catalysed by dihydrofolate reductase / thymidylate synthase: 105134685, 105142240, 105142730.
* Tetrahydrofolate <=> THF-L-glutamate. ATP + Tetrahydrofolate + L-Glutamate <=> ADP + Orthophosphate + THF-L-glutamate (R00942, EC 6.3.2.17). Catalysed by folylpolyglutamate synthase: DFC, 105131734, 105133668, 105133773.
* Folate => Tetrahydrofolate. Tetrahydrofolate + 2 NADP+ <=> Folate + 2 NADPH + 2 H+ (R00940, EC 1.5.1.3). Catalysed by dihydrofolate reductase / thymidylate synthase: 105134685, 105142240, 105142730.
* Dihydrofolate <=> Folate. Dihydrofolate + NADP+ <=> Folate + NADPH + H+ (R02236, EC 1.5.1.3). Catalysed by dihydrofolate reductase / thymidylate synthase: 105134685, 105142240, 105142730.
* UDP-glucuronate <=> UDP-D-galacturonate (R01385, EC 5.1.3.6). Catalysed by UDP-glucuronate 4-epimerase: 105110320, 105115356, 105118523, 105118597, 105119760, 105120800, GAE1 (105121236), 105129553, 105132241, GAE4 (105132379), 105137922.
* 4-Amino-5-hydroxymethyl-2-methylpyrimidine => 4-Amino-2-methyl-5-(phosphooxymethyl)pyrimidine. ATP + 4-Amino-5-hydroxymethyl-2-methylpyrimidine <=> ADP + 4-Amino-2-methyl-5-(phosphooxymethyl)pyrimidine (R03471, EC 2.7.1.49). Catalysed by hydroxymethylpyrimidine kinase / phosphomethylpyrimidine kinase / thiamine-phosphate diphosphorylase: TH1.
* 5-(2-Hydroxyethyl)-4-methylthiazole => 4-Methyl-5-(2-phosphooxyethyl)thiazole. ATP + 5-(2-Hydroxyethyl)-4-methylthiazole <=> ADP + 4-Methyl-5-(2-phosphooxyethyl)thiazole (R04448, EC 2.7.1.50). Catalysed by hydroxyethylthiazole kinase: 105109225, 105122988.
* Enzyme N6-(dihydrolipoyl)lysine <=> Enzyme N6-(lipoyl)lysine. Enzyme N6-(dihydrolipoyl)lysine + NAD+ <=> Enzyme N6-(lipoyl)lysine + NADH + H+ (R07618, EC 1.8.1.4). Catalysed by dihydrolipoyl dehydrogenase: 105114975, 105115793, 105118992, 105122055, LPD1 (105122725).
* Pyridoxal <=> Pyridoxal phosphate. Pyridoxal phosphate + H2O <=> Pyridoxal + Orthophosphate (R00173, EC 3.1.3.74). Catalysed by pyridoxal phosphate phosphatase PHOSPHO2: 105114744, 105116978, 105132435.
* Pyridoxal <=> Pyridoxal phosphate. ATP + Pyridoxal <=> ADP + Pyridoxal phosphate (R00174, EC 2.7.1.35). Catalysed by pyridoxine kinase: SOS4 (105108821).
* L-Methionine => S-Adenosyl-L-methionine. Orthophosphate + Diphosphate + S-Adenosyl-L-methionine <=> ATP + L-Methionine + H2O (R00177, EC 2.5.1.6). Catalysed by S-adenosylmethionine synthetase: SAM-2 (105109967), 105110668, 105112068, MTO3 (105116053), 105118552, 105121719, 105121900, 105125206, 105136768.
* Nicotinate => Nicotinate D-ribonucleotide. Nicotinate D-ribonucleotide + Diphosphate + ADP + Orthophosphate <=> Nicotinate + 5-Phospho-alpha-D-ribose 1-diphosphate + ATP + H2O + H+ (R01724, EC 6.3.4.21). Catalysed by nicotinate phosphoribosyltransferase: 105113871, 105138957.
* Pyridoxine <=> Pyridoxine phosphate. ATP + Pyridoxine <=> ADP + Pyridoxine phosphate (R01909, EC 2.7.1.35). Catalysed by pyridoxine kinase: SOS4.
* Pyridoxine <=> Pyridoxine phosphate. Pyridoxine + Orthophosphate <=> Pyridoxine phosphate + H2O (R01911, EC 3.1.3.74). Catalysed by pyridoxal phosphate phosphatase PHOSPHO2: 105114744, 105116978, 105132435.
* 3-(4-Hydroxyphenyl)pyruvate => Homogentisate. 3-(4-Hydroxyphenyl)pyruvate + Oxygen <=> Homogentisate + CO2 (R02521, EC 1.13.11.27). Catalysed by 4-hydroxyphenylpyruvate dioxygenase: 105126902.
* L-Cysteine => [Enzyme]-S-sulfanylcysteine. [Enzyme]-cysteine + L-Cysteine <=> [Enzyme]-S-sulfanylcysteine + L-Alanine (R07460, EC 2.8.1.7). Catalysed by cysteine desulfurase: NFS1 (105130424).
* Retinol <=> Retinal. Retinol + NADP+ <=> Retinal + NADPH + H+ (R08379, EC 1.1.1.300). Catalysed by retinol dehydrogenase 12: 105122473.
* THF-polyglutamate <=> THF-polyglutamate. ATP + THF-polyglutamate(n) + L-Glutamate <=> ADP + Orthophosphate + THF-polyglutamate(n+1) (R04241, EC 6.3.2.17). Catalysed by folylpolyglutamate synthase: DFC, 105131734, 105133668, 105133773.
* THF-polyglutamate => Tetrahydrofolate. THF-polyglutamate + (n-1) H2O <=> Tetrahydrofolate + (n-1) L-Glutamate (R04242, EC 3.4.19.9). Catalysed by gamma-glutamyl hydrolase: 105109679, 105139350.

Modules complete in this genome
* Tocopherol/tocotorienol biosynthesis, homogentisate + phytyl/geranylgeranyl-PP => tocopherol/tocotorienol (M00112)
* Riboflavin biosynthesis, plants and bacteria, GTP => riboflavin/FMN/FAD (M00125)
* Tetrahydrofolate biosynthesis, GTP => THF (M00126)
* Adenine ribonucleotide biosynthesis, IMP => ADP,ATP (M00049)
* Pyrimidine ribonucleotide biosynthesis, UMP => UDP/UTP,CDP/CTP (M00052)
* Ascorbate biosynthesis, plants, fructose-6P => ascorbate (M00114)
* NAD biosynthesis, aspartate => quinolinate => NAD (M00115)
* Glutathione biosynthesis, glutamate => glutathione (M00118)
* Heme biosynthesis, plants and bacteria, glutamate => heme (M00121)
* Biotin biosynthesis, pimeloyl-ACP/CoA => biotin (M00123)
* Lipoic acid biosynthesis, plants and bacteria, octanoyl-ACP => dihydrolipoyl-E2/H (M00881)
* Lipoic acid biosynthesis, eukaryotes, octanoyl-ACP => dihydrolipoyl-H (M00882)
* Molybdenum cofactor biosynthesis, GTP => molybdenum cofactor (M00880)
* Phylloquinone biosynthesis, chorismate (+ phytyl-PP) => phylloquinol (M00932)
* Plastoquinone biosynthesis, homogentisate + solanesyl-PP => plastoquinol (M00933)
* Pyridoxal phosphate biosynthesis, R5P + glyceraldehyde-3P + glutamine => pyridoxal-P (M00916)
* Thiamine biosynthesis, plants, AIR (+ NAD+) => TMP/thiamine/TPP (M00897)
